Pathway: Homologous recombination - Helicobacter pylori OK310
KEGG pathway hpyl03440
Organism: Helicobacter pylori OK310 (Prokaryotes > Bacteria > Campylobacterota > Helicobacter)
Genes are placed on KEGG's reference pathway by orthology. The organism may not use every step.
Class: Genetic Information Processing > Replication and repair

[Genes]
  recJ (HPOK310_0350): single-stranded-DNA specific exonuclease [K07462; EC 3.1.-.-]
  ssb (HPOK310_1138): single-strand DNA-binding protein [K03111]
  recR (HPOK310_0875): recombination protein RecR [K06187]
  recA (HPOK310_0160): recombinase A [K03553]
  ruvA (HPOK310_0840): Holliday junction DNA helicase motor protein [K03550]
  ruvB (HPOK310_0391): Holliday junction DNA helicase B [K03551; EC 5.6.2.4]
  ruvC (HPOK310_0472): Holliday junction resolvase [K01159; EC 3.1.21.10]
  recG (HPOK310_1406): DNA recombinase [K03655; EC 5.6.2.4]
  dnaE (HPOK310_1308): DNA polymerase III subunit alpha [K02337; EC 2.7.7.7]
  dnaN (HPOK310_0825): DNA polymerase III subunit beta [K02338; EC 2.7.7.7]
  dnaX (HPOK310_0629): DNA polymerase III subunits gamma and tau [K02343; EC 2.7.7.7]
  HPOK310_1140: DNA polymerase III subunit delta [K02340; EC 2.7.7.7]
  holB (HPOK310_1124): DNA polymerase III subunit delta' [K02341; EC 2.7.7.7]
  dnaQ (HPOK310_1434): DNA polymerase III subunit epsilon [K02342; EC 2.7.7.7]
  priA (HPOK310_0965): primosome assembly protein PriA [K04066; EC 5.6.2.4]
